A KEGG organism pathway
Organism: Streptococcus equi subsp. equi 4047 (Prokaryotes > Bacteria > Bacilli > Streptococcus)
Derived from the reference map by orthology, which does not show that the pathway is active here.

Reactions:
  1-Acyl-sn-glycerol 3-phosphate => Phosphatidate. Phosphatidate + CoA <=> 1-Acyl-sn-glycerol 3-phosphate + Acyl-CoA (R02241, EC 2.3.1.51). Catalysed by 1-acyl-sn-glycerol-3-phosphate acyltransferase: SEQ_0676.
  Glycerol => sn-Glycerol 3-phosphate. ATP + Glycerol <=> ADP + sn-Glycerol 3-phosphate (R00847, EC 2.7.1.30). Catalysed by glycerol kinase: SEQ_1820.
  Acyl phosphate + sn-Glycerol 3-phosphate => 1-Acyl-sn-glycerol 3-phosphate. Acyl phosphate + sn-Glycerol 3-phosphate <=> 1-Acyl-sn-glycerol 3-phosphate + Orthophosphate (R12241, EC 2.3.1.275). Catalysed by acyl phosphate:glycerol-3-phosphate acyltransferase: SEQ_1341.
  1,2-Diacyl-sn-glycerol => Phosphatidate. ATP + 1,2-Diacyl-sn-glycerol <=> ADP + Phosphatidate (R02240, EC 2.7.1.107). Catalysed by diacylglycerol kinase (ATP): SEQ_0907.
  Diglucosyldiacylglycerol => Glycerophosphoglycoglycerolipid. Phosphatidylglycerol + Diglucosyldiacylglycerol <=> 1,2-Diacyl-sn-glycerol + Glycerophosphoglycoglycerolipid (R05081, EC 2.7.8.20). Catalysed by lipoteichoic acid synthase: SEQ_0985.
  1,2-Diacyl-sn-glycerol => 1,2-Diacyl-3-alpha-D-glucosyl-sn-glycerol. UDP-glucose + 1,2-Diacyl-sn-glycerol <=> UDP + 1,2-Diacyl-3-alpha-D-glucosyl-sn-glycerol (R10850, EC 2.4.1.337). Catalysed by 1,2-diacylglycerol 3-alpha-glucosyltransferase: SEQ_1593.
  1,2-Diacyl-3-alpha-D-glucosyl-sn-glycerol => alpha-Kojibiosyldiacylglycerol. UDP-glucose + 1,2-Diacyl-3-alpha-D-glucosyl-sn-glycerol <=> UDP + alpha-Kojibiosyldiacylglycerol (R05164, EC 2.4.1.208). Catalysed by 1,2-diacylglycerol-3-alpha-glucose alpha-1,2-glucosyltransferase: SEQ_1594.
  alpha-Kojibiosyldiacylglycerol => Glycerophosphoglycoglycerolipid. Phosphatidylglycerol + alpha-Kojibiosyldiacylglycerol <=> 1,2-Diacyl-sn-glycerol + Glycerophosphoglycoglycerolipid (R10849, EC 2.7.8.20). Catalysed by lipoteichoic acid synthase: SEQ_0985.
  Glycerol <=> Glycerone. Glycerol + NAD+ <=> Glycerone + NADH + H+ (R01034, EC 1.1.1.6). Catalysed by glycerol dehydrogenase: SEQ_2104.
  Acyl-[acyl-carrier protein] => Acyl phosphate. Acyl-[acyl-carrier protein] + Orthophosphate <=> Acyl phosphate + Acyl-carrier protein (R12240, EC 2.3.1.274). Catalysed by phosphate acyltransferase: SEQ_0023.

This pathway is Glycerolipid metabolism - Streptococcus equi subsp. equi 4047.
KEGG pathway seu00561
Class: Metabolism > Lipid metabolism
